biotin-carboxyl carrier protein assembly in an organism or community that the file does not name
Subsystem of Rectum.out.p_ctg.gfa.seq.fa.len.circular.fa.143 (ParkinsonLab/ChickenGIT_modeling), a genome-scale metabolic model of an organism or community that the file does not name. It holds 3 reactions and 2 genes.

1. Acetyl-CoA carbon-dioxide ligase (rxn05321_c0), EC 2.1.3.15
   Acetyl-CoA + carboxybiotin → Malonyl-CoA + BIOT  (cytosol)
   Genes: Rectum_out_p_ctg_gfa_seq_fa_len_circular_1116390_1115614

2. biotin-carboxyl-carrier-protein:carbon-dioxide ligase (ADP-forming) (rxn06672_c0), EC 6.3.4.14
   ATP + H2CO3 + Holo-[carboxylase] → Phosphate + H+ + ADP + Carboxybiotin-carboxyl-carrier protein  (cytosol)
   Genes: Rectum_out_p_ctg_gfa_seq_fa_len_circular_1117909_1116575

3. Acetyl-CoA:carbon-dioxide ligase (ADP-forming) (rxn06673_c0), EC 2.1.3.15
   Acetyl-CoA + Carboxybiotin-carboxyl-carrier protein → Malonyl-CoA + Holo-[carboxylase]  (cytosol)
   Genes: Rectum_out_p_ctg_gfa_seq_fa_len_circular_1116390_1115614